# Nucleotide metabolism - Cynara cardunculus var. scolymus (artichoke)
KEGG pathway ccav01232
Organism: Cynara cardunculus var. scolymus (artichoke) (Eukaryotes > Plants > Eudicots > Daisy family)
Derived from the reference map by orthology, which does not show that the pathway is active here.
Class: Pathway map

Deoxyribonucleotide biosynthesis, ADP/GDP/CDP/UDP => dATP/dGTP/dCTP/dUTP (module M00053, complete in this genome)
1) ADP => dADP. dADP + Thioredoxin disulfide + H2O <=> Thioredoxin + ADP (R02017, EC 1.17.4.1). Catalysed by ribonucleoside-diphosphate reductase subunit M1: 112515319; ribonucleoside-diphosphate reductase subunit M2: 112512443, 112522037.
2) dADP <=> dATP. ATP + dADP <=> ADP + dATP (R01137, EC 2.7.4.6). Catalysed by nucleoside-diphosphate kinase: 112508887, 112519757, 112527464.
3) New starting compound: GDP => dGDP. dGDP + Thioredoxin disulfide + H2O <=> GDP + Thioredoxin (R02019, EC 1.17.4.1). Catalysed by ribonucleoside-diphosphate reductase subunit M1: 112515319; ribonucleoside-diphosphate reductase subunit M2: 112512443, 112522037.
4) dGDP <=> dGTP. ATP + dGDP <=> ADP + dGTP (R01857, EC 2.7.4.6). Catalysed by nucleoside-diphosphate kinase: 112508887, 112519757, 112527464.
5) New starting compound: CDP => dCDP. dCDP + Thioredoxin disulfide + H2O <=> Thioredoxin + CDP (R02024, EC 1.17.4.1). Catalysed by ribonucleoside-diphosphate reductase subunit M1: 112515319; ribonucleoside-diphosphate reductase subunit M2: 112512443, 112522037.
6) dCDP <=> dCTP. ATP + dCDP <=> ADP + dCTP (R02326, EC 2.7.4.6). Catalysed by nucleoside-diphosphate kinase: 112508887, 112519757, 112527464.
7) New starting compound: UDP <=> dUDP. dUDP + Thioredoxin disulfide + H2O <=> Thioredoxin + UDP (R02018, EC 1.17.4.1). Catalysed by ribonucleoside-diphosphate reductase subunit M1: 112515319; ribonucleoside-diphosphate reductase subunit M2: 112512443, 112522037.
8) dUDP <=> dUTP. ATP + dUDP <=> ADP + dUTP (R02331, EC 2.7.4.6). Catalysed by nucleoside-diphosphate kinase: 112508887, 112519757, 112527464.

Pyrimidine deoxyribonucleotide biosynthesis, UDP => dTTP (module M00938, complete in this genome)
1) UDP <=> dUDP. Reaction R02018 (112515319, 112512443, 112522037), as in step 7 of module M00053.
2) dUDP <=> dUTP. Reaction R02331 (112508887, 112519757, 112527464), as in step 8 of module M00053.
3) dUTP => dUMP. dUTP + H2O <=> dUMP + Diphosphate (R02100, EC 3.6.1.23). Catalysed by dUTP diphosphatase: 112513357.
4) dUMP => dTMP. dUMP + 5,10-Methylenetetrahydrofolate <=> Dihydrofolate + dTMP (R02101, EC 2.1.1.45). Catalysed by dihydrofolate reductase / thymidylate synthase: 112500613, 112516607.
5) dTMP => dTDP. ATP + dTMP <=> ADP + dTDP (R02094, EC 2.7.4.9). Catalysed by dTMP kinase: LOC112518708 (112518708).
6) dTDP <=> dTTP. ATP + dTDP <=> ADP + dTTP (R02093, EC 2.7.4.6). Catalysed by nucleoside-diphosphate kinase: 112508887, 112519757, 112527464.

Guanine ribonucleotide biosynthesis, IMP => GDP,GTP (module M00050, complete in this genome)
1) IMP => Xanthosine 5'-phosphate. IMP + NAD+ + H2O <=> Xanthosine 5'-phosphate + NADH + H+ (R01130, EC 1.1.1.205). Catalysed by IMP dehydrogenase: 112503919.
2) Xanthosine 5'-phosphate => GMP. ATP + Xanthosine 5'-phosphate + Ammonia <=> AMP + Diphosphate + GMP (R01230, EC 6.3.5.2). Catalysed by GMP synthase (glutamine-hydrolysing): LOC112520661 (112520661). Alternatively: ATP + Xanthosine 5'-phosphate + L-Glutamine + H2O <=> AMP + Diphosphate + GMP + L-Glutamate (R01231, EC 6.3.5.2). Catalysed by GMP synthase (glutamine-hydrolysing): LOC112520661.
3) GMP <=> GDP. ATP + GMP <=> ADP + GDP (R00332, EC 2.7.4.8). Catalysed by guanylate kinase: 112506570, 112518521, 112525432.
4) GDP <=> GTP. ATP + GDP <=> ADP + GTP (R00330, EC 2.7.4.6). Catalysed by nucleoside-diphosphate kinase: 112508887, 112519757, 112527464.

Pyrimidine ribonucleotide biosynthesis, UMP => UDP/UTP,CDP/CTP (module M00052, complete in this genome)
1) UMP <=> UDP. ATP + UMP <=> ADP + UDP (R00158, EC 2.7.4.14, 2.7.4.22). Catalysed by uridylate kinase: 112515936; UMP-CMP kinase: 112501087, 112519546, 112522723.
2) UDP <=> UTP. ATP + UDP <=> ADP + UTP (R00156, EC 2.7.4.6). Catalysed by nucleoside-diphosphate kinase: 112508887, 112519757, 112527464.
3) UTP => CTP. ATP + UTP + Ammonia <=> ADP + Orthophosphate + CTP (R00571, EC 6.3.4.2). Catalysed by CTP synthase: 112510788, 112512038, 112512518. Alternatively: ATP + UTP + L-Glutamine + H2O <=> ADP + Orthophosphate + CTP + L-Glutamate (R00573, EC 6.3.4.2). Catalysed by CTP synthase: 112510788, 112512038, 112512518.
4) CTP <=> CDP. ATP + CDP <=> ADP + CTP (R00570, EC 2.7.4.6). Catalysed by nucleoside-diphosphate kinase: 112508887, 112519757, 112527464.

Adenine ribonucleotide biosynthesis, IMP => ADP,ATP (module M00049, complete in this genome)
1) IMP => N6-(1,2-Dicarboxyethyl)-AMP. GTP + IMP + L-Aspartate <=> GDP + Orthophosphate + N6-(1,2-Dicarboxyethyl)-AMP (R01135, EC 6.3.4.4). Catalysed by adenylosuccinate synthase: LOC112504571 (112504571), LOC112518039 (112518039).
2) N6-(1,2-Dicarboxyethyl)-AMP => AMP. N6-(1,2-Dicarboxyethyl)-AMP <=> Fumarate + AMP (R01083, EC 4.3.2.2). Catalysed by adenylosuccinate lyase: 112520306.
3) AMP <=> ADP. ATP + AMP <=> 2 ADP (R00127, EC 2.7.4.3). Catalysed by adenylate kinase: 112503830, 112508499, 112514376, 112515965, 112517166, 112521973, 112524491, 112527687, 112528674; adenylate kinase: 112510258.
4) ADP <=> ATP. ATP + NDP <=> ADP + Nucleoside triphosphate (R00331, EC 2.7.4.6). Catalysed by nucleoside-diphosphate kinase: 112508887, 112519757, 112527464.

Adenine ribonucleotide degradation, AMP => Urate (module M00958, partly present)
1) AMP => IMP. AMP + H2O <=> IMP + Ammonia (R00181, EC 3.5.4.6). Catalysed by AMP deaminase: 112502552, 112512631, 112527600.
2) IMP => Inosine. IMP + H2O <=> Inosine + Orthophosphate (R01126, EC 3.1.3.5). Catalysed by 5'/3'-nucleotidase: 112502573, 112517342.
3) From the substrate of step 1: AMP => Adenosine. AMP + H2O <=> Adenosine + Orthophosphate (R00183, EC 3.1.3.5). Catalysed by 5'/3'-nucleotidase: 112502573, 112517342.
4) Adenosine => Inosine. Reaction R01560. No gene is listed for this step.
5) Inosine <=> Hypoxanthine. Reaction R01863. No gene is listed for this step.
6) Hypoxanthine => Xanthine. Hypoxanthine + NAD+ + H2O <=> Xanthine + NADH + H+ (R01768, EC 1.17.1.4). Catalysed by xanthine dehydrogenase/oxidase: LOC112511831 (112511831). Alternatively: Hypoxanthine + Oxygen + H2O <=> Xanthine + Hydrogen peroxide (R01769, EC 1.17.3.2). Catalysed by xanthine dehydrogenase/oxidase: LOC112511831.
7) Xanthine => Urate. Xanthine + NAD+ + H2O <=> Urate + NADH + H+ (R02103, EC 1.17.1.4). Catalysed by xanthine dehydrogenase/oxidase: LOC112511831. Alternatively: Xanthine + H2O + Oxygen <=> Urate + Hydrogen peroxide (R02107, EC 1.17.3.2). Catalysed by xanthine dehydrogenase/oxidase: LOC112511831.

Further reactions
- GMP => Guanosine. GMP + H2O <=> Guanosine + Orthophosphate (R01227, EC 3.1.3.5). Catalysed by 5'/3'-nucleotidase: 112502573, 112517342.
- ADP => AMP. ADP + H2O <=> AMP + Orthophosphate (R00122, EC 3.6.1.5). Catalysed by apyrase: 112523319, 112528677; apyrase: 112519278, 112521063.
- Adenine <=> AMP. AMP + Diphosphate <=> Adenine + 5-Phospho-alpha-D-ribose 1-diphosphate (R00190, EC 2.4.2.7). Catalysed by adenine phosphoribosyltransferase: 112509524, 112509872, 112511300, 112521362, 112528041.
- Hypoxanthine => IMP. IMP + Diphosphate <=> Hypoxanthine + 5-Phospho-alpha-D-ribose 1-diphosphate (R01132, EC 2.4.2.8). Catalysed by hypoxanthine phosphoribosyltransferase: LOC112510246 (112510246).
- GDP => GMP. GDP + H2O <=> GMP + Orthophosphate (R00328, EC 3.6.1.5). Catalysed by apyrase: 112523319, 112528677; apyrase: 112519278, 112521063.
- dGMP => Deoxyguanosine. dGMP + H2O <=> Deoxyguanosine + Orthophosphate (R01968, EC 3.1.3.5, 3.1.3.89). Catalysed by 5'/3'-nucleotidase: 112502573, 112517342; 5'-deoxynucleotidase: 112517235, 112525137.
- Guanine => GMP. GMP + Diphosphate <=> Guanine + 5-Phospho-alpha-D-ribose 1-diphosphate (R01229, EC 2.4.2.8). Catalysed by hypoxanthine phosphoribosyltransferase: LOC112510246.
- dGMP <=> dGDP. ATP + dGMP <=> ADP + dGDP (R02090, EC 2.7.4.8). Catalysed by guanylate kinase: 112506570, 112518521, 112525432.
- CDP => CMP. CDP + H2O <=> CMP + Orthophosphate (R00514, EC 3.6.1.5). Catalysed by apyrase: 112523319, 112528677; apyrase: 112519278, 112521063.
- Uracil => UMP. UMP + Diphosphate <=> Uracil + 5-Phospho-alpha-D-ribose 1-diphosphate (R00966, EC 2.4.2.9). Catalysed by uracil phosphoribosyltransferase: 112506828.
- UMP => Uridine. UMP + H2O <=> Uridine + Orthophosphate (R00963, EC 3.1.3.5). Catalysed by 5'/3'-nucleotidase: 112502573, 112517342.
- Uridine => UMP. ATP + Uridine <=> ADP + UMP (R00964, EC 2.7.1.48). Catalysed by uridine kinase: LOC112500287 (112500287), LOC112509384 (112509384), LOC112511127 (112511127), LOC112513067 (112513067), LOC112514394 (112514394), LOC112525254 (112525254), LOC112528100 (112528100).
- Uridine => UMP. GTP + Uridine <=> GDP + UMP (R00968, EC 2.7.1.48). Catalysed by uridine kinase: LOC112500287, LOC112509384, LOC112511127, LOC112513067, LOC112514394, LOC112525254, LOC112528100.
- Uridine => Uracil. Uridine + H2O <=> Uracil + D-Ribose (R01080, EC 3.2.2.3). Catalysed by uridine nucleosidase: LOC112502027 (112502027), LOC112513463 (112513463).
- CMP => Cytidine. CMP + H2O <=> Cytidine + Orthophosphate (R00511, EC 3.1.3.5, 3.1.3.91). Catalysed by 5'/3'-nucleotidase: 112502573, 112517342; 7-methylguanosine nucleotidase: 112526143.
- Cytidine => CMP. ATP + Cytidine <=> ADP + CMP (R00513, EC 2.7.1.48). Catalysed by uridine kinase: LOC112500287, LOC112509384, LOC112511127, LOC112513067, LOC112514394, LOC112525254, LOC112528100.
- CMP <=> CDP. ATP + CMP <=> ADP + CDP (R00512, EC 2.7.4.14). Catalysed by UMP-CMP kinase: 112501087, 112519546, 112522723.
- Cytidine => CMP. GTP + Cytidine <=> GDP + CMP (R00517, EC 2.7.1.48). Catalysed by uridine kinase: LOC112500287, LOC112509384, LOC112511127, LOC112513067, LOC112514394, LOC112525254, LOC112528100.
- Cytidine => Uridine. Cytidine + H2O <=> Uridine + Ammonia (R01878, EC 3.5.4.5). Catalysed by cytidine deaminase: 112500952, 112516777.
- dCTP => dCMP. dCTP + H2O <=> dCMP + Diphosphate (R01668, EC 3.6.1.12). Catalysed by dCTP diphosphatase: 112514179, 112518441, 112523474.
- dCMP => dUMP. dCMP + H2O <=> dUMP + Ammonia (R01663, EC 3.5.4.12). Catalysed by dCMP deaminase: 112511549.
- dUMP => dUDP. ATP + dUMP <=> ADP + dUDP (R02098, EC 2.7.4.9). Catalysed by dTMP kinase: LOC112518708.
- dUMP => Deoxyuridine. dUMP + H2O <=> Deoxyuridine + Orthophosphate (R02102, EC 3.1.3.5, 3.1.3.89). Catalysed by 5'/3'-nucleotidase: 112502573, 112517342; 5'-deoxynucleotidase: 112517235, 112525137.
- Deoxyuridine => dUMP. ATP + Deoxyuridine <=> ADP + dUMP (R02099, EC 2.7.1.21). Catalysed by thymidine kinase: 112505848, 112519806.
- dCMP => Deoxycytidine. dCMP + H2O <=> Deoxycytidine + Orthophosphate (R01664, EC 3.1.3.5, 3.1.3.89). Catalysed by 5'/3'-nucleotidase: 112502573, 112517342; 5'-deoxynucleotidase: 112517235, 112525137.
- dCMP <=> dCDP. ATP + dCMP <=> ADP + dCDP (R01665, EC 2.7.4.14). Catalysed by UMP-CMP kinase: 112501087, 112519546, 112522723.
- Deoxycytidine => Deoxyuridine. Deoxycytidine + H2O <=> Deoxyuridine + Ammonia (R02485, EC 3.5.4.5). Catalysed by cytidine deaminase: 112500952, 112516777.
- dTMP => Thymidine. dTMP + H2O <=> Thymidine + Orthophosphate (R01569, EC 3.1.3.5, 3.1.3.89). Catalysed by 5'/3'-nucleotidase: 112502573, 112517342; 5'-deoxynucleotidase: 112517235, 112525137.
- Thymidine => dTMP. ATP + Thymidine <=> ADP + dTMP (R01567, EC 2.7.1.21). Catalysed by thymidine kinase: 112505848, 112519806.
- dTDP => dTMP. dTDP + H2O <=> dTMP + Orthophosphate (R02092, EC 3.6.1.5). Catalysed by apyrase: 112523319, 112528677; apyrase: 112519278, 112521063.
- dTTP => dTDP. dTTP + H2O <=> dTDP + Orthophosphate (R02095, EC 3.6.1.5). Catalysed by apyrase: 112523319, 112528677; apyrase: 112519278, 112521063.
- dTTP => dTMP. dTTP + H2O <=> dTMP + Diphosphate (R11323, EC 3.6.1.9). Catalysed by ectonucleotide pyrophosphatase/phosphodiesterase family member 1/3: LOC112500620 (112500620).
- Adenosine <=> AMP. ATP + Adenosine <=> ADP + AMP (R00185, EC 2.7.1.20). Catalysed by adenosine kinase: LOC112517223 (112517223).
- Xanthine => Xanthosine 5'-phosphate. Xanthosine 5'-phosphate + Diphosphate <=> Xanthine + 5-Phospho-alpha-D-ribose 1-diphosphate (R02142, EC 2.4.2.8). Catalysed by hypoxanthine phosphoribosyltransferase: LOC112510246.
- Xanthosine 5'-phosphate => Xanthosine. Xanthosine 5'-phosphate + H2O <=> Xanthosine + Orthophosphate (R02719, EC 3.1.3.5). Catalysed by 5'/3'-nucleotidase: 112502573, 112517342.
- ATP => ADP. ATP + H2O <=> ADP + Orthophosphate (R00086, EC 3.6.1.15, 3.6.1.5). Catalysed by apyrase: 112523319, 112528677; nucleoside-triphosphatase: 112504896, 112519824; apyrase: 112519278, 112521063.
- ATP => AMP. ATP + H2O <=> AMP + Diphosphate (R00087, EC 3.6.1.9). Catalysed by ectonucleotide pyrophosphatase/phosphodiesterase family member 1/3: LOC112500620.
- GTP => GDP. GTP + H2O <=> GDP + Orthophosphate (R00335, EC 3.6.1.5). Catalysed by apyrase: 112523319, 112528677; apyrase: 112519278, 112521063.
- GTP => GMP. GTP + H2O <=> GMP + Diphosphate (R00426, EC 3.6.1.9). Catalysed by ectonucleotide pyrophosphatase/phosphodiesterase family member 1/3: LOC112500620.
- UTP => UDP. UTP + H2O <=> UDP + Orthophosphate (R00159, EC 3.6.1.5). Catalysed by apyrase: 112523319, 112528677; apyrase: 112519278, 112521063.
- UTP => UMP. UTP + H2O <=> UMP + Diphosphate (R00662, EC 3.6.1.9). Catalysed by ectonucleotide pyrophosphatase/phosphodiesterase family member 1/3: LOC112500620.
- CTP => CMP. CTP + H2O <=> CMP + Diphosphate (R00515, EC 3.6.1.9). Catalysed by ectonucleotide pyrophosphatase/phosphodiesterase family member 1/3: LOC112500620.
- CTP => CDP. CTP + H2O <=> CDP + Orthophosphate (R00569, EC 3.6.1.5). Catalysed by apyrase: 112523319, 112528677; apyrase: 112519278, 112521063.
- XTP => Xanthosine 5'-phosphate. XTP + H2O <=> Xanthosine 5'-phosphate + Diphosphate (R02720, EC 3.6.1.66). Catalysed by XTP/dITP diphosphohydrolase: 112519659.
- dIDP <=> dITP. ATP + dIDP <=> ADP + dITP (R03530, EC 2.7.4.6). Catalysed by nucleoside-diphosphate kinase: 112508887, 112519757, 112527464.
- dITP => 2'-Deoxyinosine 5'-phosphate. dITP + H2O <=> 2'-Deoxyinosine 5'-phosphate + Diphosphate (R03531, EC 3.6.1.66). Catalysed by XTP/dITP diphosphohydrolase: 112519659.
- 2'-Deoxyinosine 5'-phosphate => Deoxyinosine. 2'-Deoxyinosine 5'-phosphate + H2O <=> Deoxyinosine + Orthophosphate (R12958, EC 3.1.3.5, 3.1.3.89). Catalysed by 5'/3'-nucleotidase: 112502573, 112517342; 5'-deoxynucleotidase: 112517235, 112525137.
- ITP => IDP. ITP + H2O <=> IDP + Orthophosphate (R00719, EC 3.6.1.5). Catalysed by apyrase: 112523319, 112528677; apyrase: 112519278, 112521063.
- IDP <=> ITP. ATP + IDP <=> ADP + ITP (R00722, EC 2.7.4.6). Catalysed by nucleoside-diphosphate kinase: 112508887, 112519757, 112527464.
- IDP => IMP. IDP + H2O <=> IMP + Orthophosphate (R00961, EC 3.6.1.5). Catalysed by apyrase: 112523319, 112528677; apyrase: 112519278, 112521063.
- dAMP <=> dADP. ATP + dAMP <=> ADP + dADP (R01547, EC 2.7.4.3). Catalysed by adenylate kinase: 112503830, 112508499, 112514376, 112515965, 112517166, 112521973, 112524491, 112527687, 112528674; adenylate kinase: 112510258.
- dAMP => Deoxyadenosine. dAMP + H2O <=> Deoxyadenosine + Orthophosphate (R02088, EC 3.1.3.5, 3.1.3.89). Catalysed by 5'/3'-nucleotidase: 112502573, 112517342; 5'-deoxynucleotidase: 112517235, 112525137.

Modules complete in this genome
- Adenine ribonucleotide biosynthesis, IMP => ADP,ATP (M00049)
- Guanine ribonucleotide biosynthesis, IMP => GDP,GTP (M00050)
- Pyrimidine ribonucleotide biosynthesis, UMP => UDP/UTP,CDP/CTP (M00052)
- Deoxyribonucleotide biosynthesis, ADP/GDP/CDP/UDP => dATP/dGTP/dCTP/dUTP (M00053)
- Pyrimidine deoxyribonucleotide biosynthesis, UDP => dTTP (M00938)
